Cardiolipin Biosynthesis CL(i-12:0/13:0/i-19:0/a-21:0) (SMP0228273)

Organism: Homo sapiens
Category: Metabolite Pathway / Metabolic

Reactions among these elements
1. Dihydroxyacetone phosphate + NADH => Glycerol 3-phosphate + NAD; enzyme: Glycerol-3-phosphate dehydrogenase [NAD(+)], cytoplasmic (GPD1)
2. Isododecanoyl-CoA + Glycerol 3-phosphate => Coenzyme A + LysoPA(i-12:0/0:0); enzyme: Glycerol-3-phosphate acyltransferase (GPAM)

Proteins
Glycerol-3-phosphate dehydrogenase [NAD(+)], cytoplasmic (GPD1, P21695); 1-Acyl-sn-glycerol-3-phosphate acyltransferase epsilon (AGPAT5, Q9NUQ2); Phosphatidate cytidylyltransferase 2 (CDS2, O95674); CDP-diacylglycerol--glycerol-3-phosphate 3-phosphatidyltransferase, mitochondrial (PGS1, Q32NB8); Phosphatidylglycerophosphatase and protein-tyrosine phosphatase 1 (PTPMT1, Q8WUK0); Cardiolipin synthase (CRLS1, Q9UJA2); Glycerol-3-phosphate acyltransferase

Genes in the diagram
GPAM

Metabolites
CDP-DG(i-19:0/a-21:0); Coenzyme A; Cytidine monophosphate; Cytidine triphosphate; Dihydroxyacetone phosphate; Glycerol 3-phosphate; Hydrogen Ion; Isododecanoyl-CoA; LysoPA(i-12:0/0:0); NAD; NADH; PG(16:0/16:0); Phosphate; Pyrophosphate; Tridecanoyl-CoA; Water

Description
Cardiolipin (CL) is an important component of the inner mitochondrial membrane where it constitutes about 20% of the total lipid composition. It is essential for the optimal function of numerous enzymes that are involved in mitochondrial energy metabolism (Wikipedia). Cardiolipin biosynthesis occurs mainly in the mitochondria, but there also exists an alternative synthesis route for CDP-diacylglycerol that takes place in the endoplasmic reticulum. This second route may supplement this pathway. All membrane-localized enzymes are coloured dark green in the image. First, dihydroxyacetone phosphate (or glycerone phosphate) from glycolysis is used by the cytosolic enzyme glycerol-3-phosphate dehydrogenase [NAD(+)] to synthesize sn-glycerol 3-phosphate. Second, the mitochondrial outer membrane enzyme glycerol-3-phosphate acyltransferase esterifies an acyl-group to the sn-1 position of sn-glycerol 3-phosphate to form 1-acyl-sn-glycerol 3-phosphate (lysophosphatidic acid or LPA). Third, the enzyme 1-acyl-sn-glycerol-3-phosphate acyltransferase converts LPA into phosphatidic acid (PA or 1,2-diacyl-sn-glycerol 3-phosphate) by esterifying an acyl-group to the sn-2 position of the glycerol backbone. PA is then transferred to the inner mitochondrial membrane to continue cardiolipin synthesis. Fourth, magnesium-dependent phosphatidate cytidylyltransferase catalyzes the conversion of PA into CDP-diacylglycerol. Fifth, CDP-diacylglycerol--glycerol-3-phosphate 3-phosphatidyltransferase synthesizes phosphatidylglycerophosphate (PGP). Sixth, phosphatidylglycerophosphatase and protein-tyrosine phosphatase dephosphorylates PGP to form phosphatidylglycerol (PG). Last, cardiolipin synthase catalyzes the synthesis of cardiolipin by transferring a phosphatidyl group from a second CDP-diacylglycerol to PG. It requires a divalent metal cation cofactor.

References
PMID 16678169, PMID 21173190, PMID 22409430, PMID 16460752, PMID 24549054, PMID 7772607, PMID 14702039, PMID 17974005